Lactobacillus casei strain GCRL 163 (Tjmoutinho/Lactobacillus): Glycine, serine and threonine metabolism
Organism: Lacticaseibacillus casei
20 reactions and 21 genes.
The model file names no subsystems; reactions are grouped by the subsystem or pathway that their identifiers have in BiGG, VMH, KEGG or MetaCyc, so a group may be only a fragment of its pathway.

1. ATP:L-aspartate 4-phosphotransferase (rxn00337_c), EC 2.7.2.4
   ATP + L-Aspartate <-> ADP + 4-Phospho-L-aspartate  (cytosol)
   Genes: 1582__SBML_DOTXSBML_DOT__peg_._13 or 1582__SBML_DOTXSBML_DOT__peg_._57

2. L-Aspartate-4-semialdehyde:NADP+ oxidoreductase (phosphorylating) (rxn01643_c), EC 1.2.1.11
   NADPH + H+ + 4-Phospho-L-aspartate -> NADP + Phosphate + L-Aspartate4-semialdehyde  (cytosol)
   Genes: 1582__SBML_DOTXSBML_DOT__peg_._59 or 1582__SBML_DOTXSBML_DOT__peg_._59

3. L-Homoserine:NAD+ oxidoreductase (rxn01301_c), EC 1.1.1.3
   NAD + L-Homoserine <-> NADH + H+ + L-Aspartate4-semialdehyde  (cytosol)
   Genes: 1582__SBML_DOTXSBML_DOT__peg_._14 or 1582__SBML_DOTXSBML_DOT__peg_._14

4. L-Homoserine:NADP+ oxidoreductase (rxn01302_c), EC 1.1.1.3
   NADP + L-Homoserine <-> NADPH + H+ + L-Aspartate4-semialdehyde  (cytosol)
   Genes: 1582__SBML_DOTXSBML_DOT__peg_._14 or 1582__SBML_DOTXSBML_DOT__peg_._14

5. ATP:(R)-glycerate 3-phosphotransferase (rxn01102_c), EC 2.7.1.31
   ATP + Glycerate <-> ADP + H+ + 3-Phosphoglycerate  (cytosol)
   Genes: 1582__SBML_DOTXSBML_DOT__peg_._1696

6. 3-Phospho-D-glycerate:NAD+ 2-oxidoreductase (rxn01101_c), EC 1.1.1.95
   NAD + 3-Phosphoglycerate <-> NADH + H+ + 3-Phosphonooxypyruvate  (cytosol)
   Genes: 1582__SBML_DOTXSBML_DOT__peg_._1799

7. D-Glycerate:NADP+ 2-oxidoreductase (rxn01013_c), EC 1.1.1.79, 1.1.1.81
   NADP + Glycerate <-> NADPH + H+ + Hydroxypyruvate  (cytosol)
   Genes: 1582__SBML_DOTXSBML_DOT__peg_._2594 or 1582__SBML_DOTXSBML_DOT__peg_._2594

8. D-Glycerate:NAD+ 2-oxidoreductase (rxn01011_c), EC 1.1.1.26, 1.1.1.29, 1.1.1.81
   NAD + Glycerate <-> NADH + H+ + Hydroxypyruvate  (cytosol)
   Genes: 1582__SBML_DOTXSBML_DOT__peg_._2594 or 1582__SBML_DOTXSBML_DOT__peg_._2594 or 1582__SBML_DOTXSBML_DOT__peg_._2594

9. ATP:L-homoserine O-phosphotransferase (rxn01300_c), EC 2.7.1.39
   ATP + L-Homoserine <-> ADP + H+ + O-Phospho-L-homoserine  (cytosol)
   Genes: 1582__SBML_DOTXSBML_DOT__peg_._16

10. O-phospho-L-homoserine phosphate-lyase (adding water;L-threonine-forming) (rxn01069_c), EC 4.2.3.1, 4.2.99.2
   H2O + O-Phospho-L-homoserine -> Phosphate + L-Threonine  (cytosol)
   Genes: 1582__SBML_DOTXSBML_DOT__peg_._15

11. L-threonine ammonia-lyase (2-oxobutanoate-forming) (rxn00737_c), EC 4.3.1.19
   L-Threonine -> NH3 + 2-Oxobutyrate  (cytosol)
   Genes: 1582__SBML_DOTXSBML_DOT__peg_._2093

12. L-Arginine:glycine amidinotransferase (rxn00404_c), EC 2.1.4.1
   Glycine + L-Arginine <-> Ornithine + Glycocyamine  (cytosol)
   Genes: 1582__SBML_DOTXSBML_DOT__peg_._1139

13. rxn12191 (rxn12191_c), EC 1.1.1.-, 1.1.1.1
   NADP + Choline <-> NADPH + H+ + Betaine aldehyde  (cytosol)
   Genes: 1582__SBML_DOTXSBML_DOT__peg_._1652 or 1582__SBML_DOTXSBML_DOT__peg_._2132

14. choline dehydrogenase (rxn10770_c), EC 1.1.1.1
   NAD + Choline <-> NADH + H+ + Betaine aldehyde  (cytosol)
   Genes: 1582__SBML_DOTXSBML_DOT__peg_._1652 or 1582__SBML_DOTXSBML_DOT__peg_._2132

15. L-cystathionine cysteine-lyase (deaminating; 2-oxobutanoate-forming) (rxn00742_c), EC 4.4.1.1
   H2O + Cystathionine -> NH3 + L-Cysteine + 2-Oxobutyrate  (cytosol)
   Genes: 1582__SBML_DOTXSBML_DOT__peg_._1677

16. L-serine ammonia-lyase (rxn00165_c), EC 4.2.1.13, 4.3.1.17, 4.3.1.19
   L-Serine -> NH3 + Pyruvate  (cytosol)
   Genes: 1582__SBML_DOTXSBML_DOT__peg_._617 and 1582__SBML_DOTXSBML_DOT__peg_._618

17. dihydrolipoylprotein:NAD+ oxidoreductase (rxn06493_c), EC 1.8.1.4
   NAD + Dihydrolipolprotein <-> NADH + H+ + Lipoylprotein  (cytosol)
   Genes: 1582__SBML_DOTXSBML_DOT__peg_._594 or 1582__SBML_DOTXSBML_DOT__peg_._594

18. 5,10-Methylenetetrahydrofolate:glycine hydroxymethyltransferase (rxn00692_c), EC 2.1.2.1
   H2O + Glycine + 5-10-Methylenetetrahydrofolate <-> L-Serine + Tetrahydrofolate  (cytosol)
   Genes: 1582__SBML_DOTXSBML_DOT__peg_._577

19. L-serine hydro-lyase [adding 1-C-(indol-3-yl)glycerol 3-phosphate; L-tryptophan and glyceraldehyde-3-phosphate-forming] (rxn01964_c), EC 4.2.1.20
   L-Serine + Indoleglycerol phosphate -> H2O + L-Tryptophan + Glyceraldehyde3-phosphate  (cytosol)
   Genes: 1582__SBML_DOTXSBML_DOT__peg_._1578 and 1582__SBML_DOTXSBML_DOT__peg_._1579

20. S-aminomethyldihydrolipoylprotein:(6S)-tetrahydrofolate aminomethyltransferase (ammonia-forming) (rxn06600_c), EC 2.1.2.10
   Tetrahydrofolate + S-Aminomethyldihydrolipoylprotein -> NH3 + 5-10-Methylenetetrahydrofolate + Dihydrolipolprotein  (cytosol)
   Genes: 1582__SBML_DOTXSBML_DOT__peg_._594 or 1582__SBML_DOTXSBML_DOT__peg_._2344